Organism: Homo sapiens
Category: Metabolite Pathway / Metabolic

## Summary
A triglyceride (TG, triacylglycerol, TAG, or triacylglyceride) is an ester derived from glycerol and three fatty acids. Triglycerides are the main constituents of body fat in humans and other animals, as well as vegetable fat. They are also present in the blood to enable the bidirectional transference of adipose fat and blood glucose from the liver, and are a major component of human skin oils. (Wikipedia) De novo biosynthesis of triglycerides is also known as the phosphatidic acid pathway, and it is mainly associated with the liver and adipose tissue. All membrane-localized enzymes are coloured dark green in the image. First, dihydroxyacetone phosphate (or glycerone phosphate) from glycolysis is used by the cytosolic enzyme glycerol-3-phosphate dehydrogenase [NAD(+)] to synthesize sn-glycerol 3-phosphate. Second, the mitochondrial outer membrane enzyme glycerol-3-phosphate acyltransferase esterifies an acyl-group to the sn-1 position of sn-glycerol 3-phosphate to form 1-acyl-sn-glycerol 3-phosphate (lysophosphatidic acid or LPA). The next three steps are localized to the endoplasmic reticulum membrane. The enzyme 1-acyl-sn-glycerol-3-phosphate acyltransferase converts LPA into phosphatidic acid (1,2-diacyl-sn-glycerol 3-phosphate) by esterifying an acyl-group to the sn-2 position of the glycerol backbone. Next, magnesium-dependent phosphatidate phosphatase catalyzes the conversion of phosphatidic acid into diacylglycerol. Last, the enzyme diacylglycerol O-acyltransferase synthesizes triacylglycerol from diacylglycerol and a fatty acyl-CoA.

## Proteins
Glycerol-3-phosphate acyltransferase 1, mitochondrial (GPAM, Q9HCL2); Glycerol-3-phosphate dehydrogenase [NAD(+)], cytoplasmic (GPD1, P21695); 1-acyl-sn-glycerol-3-phosphate acyltransferase alpha (AGPAT1, Q99943); Diacylglycerol O-acyltransferase 1 (DGAT1, O75907); Phosphatidate phosphatase LPIN1 (LPIN1, Q14693)

## Metabolites
Coenzyme A; DG(20:0/18:1(11Z)/0:0); Dihomo-gamma-Linolenoyl-CoA; Dihydroxyacetone phosphate; Eicosanoyl-CoA; Glycerol 3-phosphate; Hydrogen Ion; LPA(20:0/0:0); NAD; NADH; PA(20:0/18:1(11Z)); Phosphate; TG(20:0/18:1(11Z)/20:3(8Z,11Z,14Z)); Water; cis-Vaccenoyl-CoA

## Reactions and transport
1. NADH + Dihydroxyacetone phosphate + Hydrogen Ion => NAD + Glycerol 3-phosphate; enzyme: Glycerol-3-phosphate dehydrogenase [NAD(+)], cytoplasmic (GPD1)
2. Eicosanoyl-CoA + Glycerol 3-phosphate => Coenzyme A + LPA(20:0/0:0); enzyme: Glycerol-3-phosphate acyltransferase 1, mitochondrial (GPAM)
3. LPA(20:0/0:0) + cis-Vaccenoyl-CoA => Coenzyme A + PA(20:0/18:1(11Z)); enzyme: 1-acyl-sn-glycerol-3-phosphate acyltransferase alpha (AGPAT1)
4. PA(20:0/18:1(11Z)) + Water => DG(20:0/18:1(11Z)/0:0) + Phosphate; enzyme: Phosphatidate phosphatase LPIN1 (LPIN1)
5. Dihomo-gamma-Linolenoyl-CoA + DG(20:0/18:1(11Z)/0:0) => Coenzyme A + TG(20:0/18:1(11Z)/20:3(8Z,11Z,14Z)); enzyme: Diacylglycerol O-acyltransferase 1 (DGAT1)

## Linked pathways
Glycolysis via Dihydroxyacetone phosphate

## References
PMID 18238778, PMID 21873652, PMID 16214399, PMID 8944226, PMID 24549054, PMID 7772607, PMID 14702039, PMID 17974005

Pathway: De Novo Triacylglycerol Biosynthesis TG(20:0/18:1(11Z)/20:3(8Z,11Z,14Z)) (SMP0033749, PW034651)